ecYeast7 (DD-DeCaF/model): Transport (part 21 of 28)
Organism: Saccharomyces cerevisiae S288C
4824 reactions and 133 genes.
The model file names no subsystems; reactions are grouped by the subsystem or pathway that their identifiers have in BiGG, VMH, KEGG or MetaCyc, so a group may be only a fragment of its pathway.

reaction | equation | compartment | EC | gene rule | PMID
r_3463No1 | 2.81436e-07 prot_P36107 [cytoplasm] + 2.81436e-07 prot_Q06346 [cytoplasm] + ceramide-2 (C24) [golgi] + 1-phosphatidyl-1D-myo-inositol (1-18:1, 2-16:1) [golgi membrane] => inositol-P-ceramide B (C24) [golgi] + diglyceride (1-18:1, 2-16:1) [golgi membrane] | several | - | - | -
r_3464No1 | 2.81436e-07 prot_P36107 [cytoplasm] + 2.81436e-07 prot_Q06346 [cytoplasm] + ceramide-2 (C24) [golgi] + 1-phosphatidyl-1D-myo-inositol (1-16:0, 2-18:1) [golgi membrane] => inositol-P-ceramide B (C24) [golgi] + diglyceride (1-16:0, 2-18:1) [golgi membrane] | several | - | - | -
r_3467No1 | 2.81436e-07 prot_P36107 [cytoplasm] + 2.81436e-07 prot_Q06346 [cytoplasm] + ceramide-2 (C24) [golgi] + 1-phosphatidyl-1D-myo-inositol (1-18:1, 2-18:1) [golgi membrane] => inositol-P-ceramide B (C24) [golgi] + diglyceride (1-18:1, 2-18:1) [golgi membrane] | several | - | - | -
r_3429No1 | 2.81436e-07 prot_P36107 [cytoplasm] + 2.81436e-07 prot_Q06346 [cytoplasm] + ceramide-1 (C24) [golgi] + 1-phosphatidyl-1D-myo-inositol (1-16:1, 2-16:1) [golgi membrane] => inositol-P-ceramide A (C24) [golgi] + diglyceride (1-16:1, 2-16:1) [golgi membrane] | several | - | - | -
r_3431No1 | 2.81436e-07 prot_P36107 [cytoplasm] + 2.81436e-07 prot_Q06346 [cytoplasm] + ceramide-1 (C24) [golgi] + 1-phosphatidyl-1D-myo-inositol (1-18:1, 2-16:1) [golgi membrane] => inositol-P-ceramide A (C24) [golgi] + diglyceride (1-18:1, 2-16:1) [golgi membrane] | several | - | - | -
r_3432No1 | 2.81436e-07 prot_P36107 [cytoplasm] + 2.81436e-07 prot_Q06346 [cytoplasm] + ceramide-1 (C24) [golgi] + 1-phosphatidyl-1D-myo-inositol (1-16:0, 2-18:1) [golgi membrane] => inositol-P-ceramide A (C24) [golgi] + diglyceride (1-16:0, 2-18:1) [golgi membrane] | several | - | - | -
r_3435No1 | 2.81436e-07 prot_P36107 [cytoplasm] + 2.81436e-07 prot_Q06346 [cytoplasm] + ceramide-1 (C24) [golgi] + 1-phosphatidyl-1D-myo-inositol (1-18:1, 2-18:1) [golgi membrane] => inositol-P-ceramide A (C24) [golgi] + diglyceride (1-18:1, 2-18:1) [golgi membrane] | several | - | - | -
r_3421No1 | 2.81436e-07 prot_P38954 [cytoplasm] + mannosylinositol phosphorylceramide D (C26) [golgi] + 1-phosphatidyl-1D-myo-inositol (1-16:1, 2-16:1) [golgi membrane] => inositol phosphomannosylinositol phosphoceramide D (C26) [golgi] + diglyceride (1-16:1, 2-16:1) [golgi membrane] | several | - | - | -
r_3437No1 | 2.81436e-07 prot_P36107 [cytoplasm] + 2.81436e-07 prot_Q06346 [cytoplasm] + ceramide-1 (C26) [golgi] + 1-phosphatidyl-1D-myo-inositol (1-16:1, 2-16:1) [golgi membrane] => inositol-P-ceramide A (C26) [golgi] + diglyceride (1-16:1, 2-16:1) [golgi membrane] | several | - | - | -
r_3469No1 | 2.81436e-07 prot_P36107 [cytoplasm] + 2.81436e-07 prot_Q06346 [cytoplasm] + ceramide-2 (C26) [golgi] + 1-phosphatidyl-1D-myo-inositol (1-16:1, 2-16:1) [golgi membrane] => inositol-P-ceramide B (C26) [golgi] + diglyceride (1-16:1, 2-16:1) [golgi membrane] | several | - | - | -
r_3485No1 | 2.81436e-07 prot_P36107 [cytoplasm] + 2.81436e-07 prot_Q06346 [cytoplasm] + ceramide-3 (C26) [golgi] + 1-phosphatidyl-1D-myo-inositol (1-16:1, 2-16:1) [golgi membrane] => inositol-P-ceramide C (C26) [golgi] + diglyceride (1-16:1, 2-16:1) [golgi membrane] | several | - | - | -
r_3501No1 | 2.81436e-07 prot_P36107 [cytoplasm] + 2.81436e-07 prot_Q06346 [cytoplasm] + ceramide-4 (C26) [golgi] + 1-phosphatidyl-1D-myo-inositol (1-16:1, 2-16:1) [golgi membrane] => inositol-P-ceramide D (C26) [golgi] + diglyceride (1-16:1, 2-16:1) [golgi membrane] | several | - | - | -
r_3129No1 | 3.33467e-07 prot_P32368 [cytoplasm] + H2O [endoplasmic reticulum membrane] + 1-phosphatidyl-1D-myo-inositol 3-phosphate (1-16:1, 2-16:1) [endoplasmic reticulum membrane] => phosphate [endoplasmic reticulum membrane] + 1-phosphatidyl-1D-myo-inositol (1-16:1, 2-16:1) [endoplasmic reticulum membrane] | several | - | - | -
r_2433_REVNo1 | 3.1141e-05 prot_P38221 [cytoplasm] + diphosphate [endoplasmic reticulum membrane] + CDP-diacylglycerol (1-16:1, 2-16:1) [endoplasmic reticulum membrane] => H+ [endoplasmic reticulum membrane] + phosphatidate (1-16:1, 2-16:1) [endoplasmic reticulum membrane] + CTP [endoplasmic reticulum membrane] | several | - | - | -
r_2309No2 | pmet_r_2309 [cytoplasm] + 2.01288e-05 prot_P36148 [cytoplasm] => CoA [endoplasmic reticulum membrane] + 1-acyl-sn-glycerol 3-phosphate (16:1) [endoplasmic reticulum membrane] | several | - | - | -
r_3262No1 | 4.3862e-09 prot_Q07950 [cytoplasm] + H2O [cell envelope] + zymosteryl palmitoleate [cell envelope] => H+ [cell envelope] + zymosterol [cell envelope] + palmitoleate [cell envelope] | several | - | - | -
r_3260No1 | 4.3862e-09 prot_Q07804 [cytoplasm] + H2O [lipid particle] + zymosteryl palmitoleate [lipid particle] => H+ [lipid particle] + zymosterol [lipid particle] + palmitoleate [lipid particle] | several | - | - | -
lanosterol transport, ER membrane-lipid particle | lanosterol [endoplasmic reticulum membrane] => lanosterol [lipid particle] | several | - | - | -
lanosterol transport, ER membrane-lipid particle (reversible) | lanosterol [lipid particle] => lanosterol [endoplasmic reticulum membrane] | several | - | - | -
lanosterol transport, cytoplasm-ER membrane (reversible) | lanosterol [endoplasmic reticulum membrane] => lanosterol [cytoplasm] | several | - | - | -
lanosterol transport, cytoplasm-ER membrane | lanosterol [cytoplasm] => lanosterol [endoplasmic reticulum membrane] | several | - | - | -
lanosterol transport (reversible) | lanosterol [cytoplasm] => lanosterol [extracellular] | several | - | PDR11 or AUS1 | -
lanosterol transport | lanosterol [extracellular] => lanosterol [cytoplasm] | several | - | PDR11 or AUS1 | -
r_3258No1 | 4.3862e-09 prot_Q07804 [cytoplasm] + H2O [lipid particle] + lanosteryl palmitoleate [lipid particle] => H+ [lipid particle] + palmitoleate [lipid particle] + lanosterol [lipid particle] | several | - | - | -
fecosterol transport, ER membrane-lipid particle | fecosterol [endoplasmic reticulum membrane] => fecosterol [lipid particle] | several | - | - | -
fecosterol transport, ER membrane-lipid particle (reversible) | fecosterol [lipid particle] => fecosterol [endoplasmic reticulum membrane] | several | - | - | -
fecosterol transport, cytoplasm-ER membrane (reversible) | fecosterol [endoplasmic reticulum membrane] => fecosterol [cytoplasm] | several | - | - | -
fecosterol transport, cytoplasm-ER membrane | fecosterol [cytoplasm] => fecosterol [endoplasmic reticulum membrane] | several | - | - | -
fecosterol transport (reversible) | fecosterol [cytoplasm] => fecosterol [extracellular] | several | - | PDR11 or AUS1 | -
fecosterol transport | fecosterol [extracellular] => fecosterol [cytoplasm] | several | - | PDR11 or AUS1 | -
fecosterol transport (reversible) | fecosterol [cytoplasm] => fecosterol [cell envelope] | several | - | PDR11 or AUS1 | -
fecosterol transport | fecosterol [cell envelope] => fecosterol [cytoplasm] | several | - | PDR11 or AUS1 | -
r_0243No1 | 1.66334e-08 prot_P32352 [cell envelope] + fecosterol [cytoplasm] => episterol [cytoplasm] | several | - | - | -
episterol transport, cytoplasm-ER membrane | episterol [cytoplasm] => episterol [endoplasmic reticulum membrane] | several | - | - | -
episterol transport, ER membrane-lipid particle | episterol [endoplasmic reticulum membrane] => episterol [lipid particle] | several | - | - | -
episterol transport, ER membrane-lipid particle (reversible) | episterol [lipid particle] => episterol [endoplasmic reticulum membrane] | several | - | - | -
episterol transport, cytoplasm-ER membrane (reversible) | episterol [endoplasmic reticulum membrane] => episterol [cytoplasm] | several | - | - | -
episterol transport (reversible) | episterol [cytoplasm] => episterol [extracellular] | several | - | PDR11 or AUS1 | -
episterol transport | episterol [extracellular] => episterol [cytoplasm] | several | - | PDR11 or AUS1 | -
r_0242No1 | 4.76463e-07 prot_P32353 [cell envelope] + episterol [cytoplasm] + H+ [cytoplasm] + NADPH [cytoplasm] + oxygen [cytoplasm] => ergosta-5,7,24(28)-trien-3beta-ol [cytoplasm] + 2 H2O [cytoplasm] + NADP(+) [cytoplasm] | several | - | - | -
r_0233No1 | 2.94256e-06 prot_P54781 [cell envelope] + ergosta-5,7,24(28)-trien-3beta-ol [cytoplasm] + H+ [cytoplasm] + NADPH [cytoplasm] + oxygen [cytoplasm] => ergosta-5,7,22,24(28)-tetraen-3beta-ol [cytoplasm] + 2 H2O [cytoplasm] + NADP(+) [cytoplasm] | several | - | - | -
ergosta-5,6,22,24,(28)-tetraen-3beta-ol transport | ergosta-5,7,22,24(28)-tetraen-3beta-ol [cytoplasm] => ergosta-5,7,22,24(28)-tetraen-3beta-ol [endoplasmic reticulum] | several | - | - | -
ergosta-5,6,22,24,(28)-tetraen-3beta-ol transport (reversible) | ergosta-5,7,22,24(28)-tetraen-3beta-ol [endoplasmic reticulum] => ergosta-5,7,22,24(28)-tetraen-3beta-ol [cytoplasm] | several | - | - | -
ergosta-5,7,22,24(28)-tetraen-3beta-ol transport (reversible) | ergosta-5,7,22,24(28)-tetraen-3beta-ol [cytoplasm] => ergosta-5,7,22,24(28)-tetraen-3beta-ol [extracellular] | several | - | - | -
ergosta-5,7,22,24(28)-tetraen-3beta-ol transport | ergosta-5,7,22,24(28)-tetraen-3beta-ol [extracellular] => ergosta-5,7,22,24(28)-tetraen-3beta-ol [cytoplasm] | several | - | - | -
r_0244No1 | 2.13347e-06 prot_P25340 [cell envelope] + ergosta-5,7,22,24(28)-tetraen-3beta-ol [endoplasmic reticulum] + H+ [endoplasmic reticulum] + NADPH [endoplasmic reticulum] => ergosterol [endoplasmic reticulum] + NADP(+) [endoplasmic reticulum] | several | - | - | -
ergosterol transport | ergosterol [endoplasmic reticulum] => ergosterol [cytoplasm] | several | - | - | -
ergosterol transport | ergosterol [cytoplasm] => ergosterol [lipid particle] | several | - | - | -
ergosterol transport (reversible) | ergosterol [lipid particle] => ergosterol [cytoplasm] | several | - | - | -
ergosterol transport | ergosterol [cytoplasm] => ergosterol [cell envelope] | several | - | - | -
ergosterol transport | ergosterol [cell envelope] => ergosterol [cytoplasm] | several | - | PDR11 or AUS1 | -
ergosterol transport, cytoplasm-ER membrane | ergosterol [cytoplasm] => ergosterol [endoplasmic reticulum membrane] | several | - | - | -
ergosterol transport, cytoplasm-ER membrane (reversible) | ergosterol [endoplasmic reticulum membrane] => ergosterol [cytoplasm] | several | - | - | -
ergosterol transport (reversible) | ergosterol [cytoplasm] => ergosterol [extracellular] | several | - | PDR11 or AUS1 | -
ergosterol transport | ergosterol [extracellular] => ergosterol [cytoplasm] | several | - | PDR11 or AUS1 | -
ergosterol transport (reversible) | ergosterol [cytoplasm] => ergosterol [cell envelope] | several | - | PDR11 or AUS1 | -
ergosterol transport (reversible) | ergosterol [cell envelope] => ergosterol [cytoplasm] | several | - | - | -
ergosterol transport (reversible) | ergosterol [cytoplasm] => ergosterol [endoplasmic reticulum] | several | - | - | -
ergosterol transport, ER-ER membrane | ergosterol [endoplasmic reticulum] => ergosterol [endoplasmic reticulum membrane] | several | - | - | -
ergosterol transport, ER-ER membrane (reversible) | ergosterol [endoplasmic reticulum membrane] => ergosterol [endoplasmic reticulum] | several | - | - | -
r_3256No1 | 4.3862e-09 prot_Q07804 [cytoplasm] + H2O [lipid particle] + fecosteryl palmitoleate [lipid particle] => fecosterol [lipid particle] + H+ [lipid particle] + palmitoleate [lipid particle] | several | - | - | -
r_0132_REVNo2 | pmet_r_0132_REV [cytoplasm] + 5.31124e-05 prot_P53629 [cytoplasm] => palmitoleoyl-CoA [endoplasmic reticulum membrane] + ergosterol [endoplasmic reticulum membrane] | several | - | - | -
arm_r_3252 | ergosteryl palmitoleate [lipid particle] + H2O [lipid particle] => pmet_r_3252 [cytoplasm] | several | - | - | -
r_3252No1 | pmet_r_3252 [cytoplasm] + 4.3862e-09 prot_P34163 [cytoplasm] => ergosterol [lipid particle] + H+ [lipid particle] + palmitoleate [lipid particle] | several | - | - | -
r_3252No2 | pmet_r_3252 [cytoplasm] + 4.3862e-09 prot_Q07804 [cytoplasm] => ergosterol [lipid particle] + H+ [lipid particle] + palmitoleate [lipid particle] | several | - | - | -
r_0132No2 | pmet_r_0132 [cytoplasm] + 2.01288e-05 prot_P53629 [cytoplasm] => CoA [endoplasmic reticulum membrane] + ergosteryl palmitoleate [endoplasmic reticulum membrane] | several | - | - | -
r_3254No1 | 4.3862e-09 prot_Q07804 [cytoplasm] + H2O [lipid particle] + episteryl palmitoleate [lipid particle] => H+ [lipid particle] + palmitoleate [lipid particle] + episterol [lipid particle] | several | - | - | -
r_2197No2 | pmet_r_2197 [cytoplasm] + 0.00957854 prot_P30624 [cytoplasm] => palmitoleoyl-CoA [endoplasmic reticulum membrane] + AMP [endoplasmic reticulum membrane] + diphosphate [endoplasmic reticulum membrane] | several | - | - | -
r_3038No1 | 0.000155792 prot_P39105 [cytoplasm] + H2O [cell envelope] + phosphatidylcholine (1-16:0, 2-18:1) [cell envelope] => H+ [cell envelope] + 1-acylglycerophosphocholine (16:0) [cell envelope] + oleate [cell envelope] | several | - | - | -
r_3042No1 | 0.000155792 prot_P39105 [cytoplasm] + H2O [cell envelope] + 1-acylglycerophosphocholine (16:0) [cell envelope] => H+ [cell envelope] + sn-glycero-3-phosphocholine [cell envelope] + palmitate [cell envelope] | several | - | - | -
r_3108No1 | 1.58912e-06 prot_P36126 [cytoplasm] + H2O [cell envelope] + phosphatidylcholine (1-16:0, 2-18:1) [cell envelope] => choline [cell envelope] + H+ [cell envelope] + phosphatidate (1-16:0, 2-18:1) [cell envelope] | several | - | - | -
r_3320No1 | 5.17277e-08 prot_P36165 [cytoplasm] + H2O [lipid particle] + phosphatidylcholine (1-16:0, 2-18:1) [lipid particle] => H+ [lipid particle] + oleate [lipid particle] + 1-acylglycerophosphocholine (16:0) [lipid particle] | several | - | - | -
r_2492No2 | pmet_r_2492 [cytoplasm] + 1.60565e-06 prot_P05375 [cytoplasm] => H+ [endoplasmic reticulum membrane] + S-adenosyl-L-homocysteine [endoplasmic reticulum membrane] + phosphatidyl-N-methylethanolamine (1-16:0, 2-18:1) [endoplasmic reticulum membrane] | several | - | - | -
arm_r_3050 | H2O [cell envelope] + phosphatidylethanolamine (1-16:0, 2-18:1) [cell envelope] => pmet_r_3050 [cytoplasm] | several | - | - | -
r_3050No1 | pmet_r_3050 [cytoplasm] + 0.000155792 prot_Q03674 [cytoplasm] => H+ [cell envelope] + oleate [cell envelope] + 1-acylglycerophosphoethanolamine (16:0) [cell envelope] | several | - | - | -
arm_r_3054 | H2O [cell envelope] + 1-acylglycerophosphoethanolamine (16:0) [cell envelope] => pmet_r_3054 [cytoplasm] | several | - | - | -
r_3054No1 | pmet_r_3054 [cytoplasm] + 0.000155792 prot_Q03674 [cytoplasm] => H+ [cell envelope] + palmitate [cell envelope] + sn-glycero-3-phosphoethanolamine [cell envelope] | several | - | - | -
r_3054No2 | pmet_r_3054 [cytoplasm] + 0.000155792 prot_P39105 [cytoplasm] => H+ [cell envelope] + palmitate [cell envelope] + sn-glycero-3-phosphoethanolamine [cell envelope] | several | - | - | -
r_3050No2 | pmet_r_3050 [cytoplasm] + 0.000155792 prot_P39105 [cytoplasm] => H+ [cell envelope] + oleate [cell envelope] + 1-acylglycerophosphoethanolamine (16:0) [cell envelope] | several | - | - | -
r_2476No1 | 4.87329e-07 prot_P53037 [cytoplasm] + H+ [golgi membrane] + phosphatidyl-L-serine (1-16:0, 2-18:1) [golgi membrane] => CO2 [golgi membrane] + phosphatidylethanolamine (1-16:0, 2-18:1) [golgi membrane] | several | - | - | -
r_2468No1 | 4.87329e-07 prot_P39006 [cytoplasm] + H+ [mitochondrial membrane] + phosphatidyl-L-serine (1-16:0, 2-18:1) [mitochondrial membrane] => CO2 [mitochondrial membrane] + phosphatidylethanolamine (1-16:0, 2-18:1) [mitochondrial membrane] | several | - | - | -
r_2458No1 | 5.21159e-05 prot_P06197 [cytoplasm] + CDP-diacylglycerol (1-16:0, 2-18:1) [endoplasmic reticulum membrane] + myo-inositol [endoplasmic reticulum membrane] => H+ [endoplasmic reticulum membrane] + CMP [endoplasmic reticulum membrane] + 1-phosphatidyl-1D-myo-inositol (1-16:0, 2-18:1) [endoplasmic reticulum membrane] | several | - | - | -
1-phosphatidyl-1D-myo-inositol (1-16:0, 2-18:1) transport, ER membrane-Golgi membrane | 1-phosphatidyl-1D-myo-inositol (1-16:0, 2-18:1) [endoplasmic reticulum membrane] => 1-phosphatidyl-1D-myo-inositol (1-16:0, 2-18:1) [golgi membrane] | several | - | - | -
1-phosphatidyl-1D-myo-inositol (1-16:0, 2-18:1) transport, ER membrane-Golgi membrane (reversible) | 1-phosphatidyl-1D-myo-inositol (1-16:0, 2-18:1) [golgi membrane] => 1-phosphatidyl-1D-myo-inositol (1-16:0, 2-18:1) [endoplasmic reticulum membrane] | several | - | - | -
1-phosphatidyl-1D-myo-inositol (1-16:0, 2-18:1) transport, ER membrane-vacuolar membrane | 1-phosphatidyl-1D-myo-inositol (1-16:0, 2-18:1) [endoplasmic reticulum membrane] => 1-phosphatidyl-1D-myo-inositol (1-16:0, 2-18:1) [vacuolar membrane] | several | - | - | -
1-phosphatidyl-1D-myo-inositol (1-16:0, 2-18:1) transport, ER membrane-vacuolar membrane (reversible) | 1-phosphatidyl-1D-myo-inositol (1-16:0, 2-18:1) [vacuolar membrane] => 1-phosphatidyl-1D-myo-inositol (1-16:0, 2-18:1) [endoplasmic reticulum membrane] | several | - | - | -
1-phosphatidyl-1D-myo-inositol (1-16:0, 2-18:1) transport, ER membrane-cell envelope | 1-phosphatidyl-1D-myo-inositol (1-16:0, 2-18:1) [endoplasmic reticulum membrane] => 1-phosphatidyl-1D-myo-inositol (1-16:0, 2-18:1) [cell envelope] | several | - | - | -
1-phosphatidyl-1D-myo-inositol (1-16:0, 2-18:1) transport, ER membrane-cell envelope (reversible) | 1-phosphatidyl-1D-myo-inositol (1-16:0, 2-18:1) [cell envelope] => 1-phosphatidyl-1D-myo-inositol (1-16:0, 2-18:1) [endoplasmic reticulum membrane] | several | - | - | -
1-phosphatidyl-1D-myo-inositol (1-16:0, 2-18:1) transport, ER membrane-nucleus | 1-phosphatidyl-1D-myo-inositol (1-16:0, 2-18:1) [endoplasmic reticulum membrane] => 1-phosphatidyl-1D-myo-inositol (1-16:0, 2-18:1) [nucleus] | several | - | - | -
1-phosphatidyl-1D-myo-inositol (1-16:0, 2-18:1) transport, ER membrane-nucleus (reversible) | 1-phosphatidyl-1D-myo-inositol (1-16:0, 2-18:1) [nucleus] => 1-phosphatidyl-1D-myo-inositol (1-16:0, 2-18:1) [endoplasmic reticulum membrane] | several | - | - | -
1-phosphatidyl-1D-myo-inositol (1-16:0, 2-18:1) transport, cytoplasm-ER membrane (reversible) | 1-phosphatidyl-1D-myo-inositol (1-16:0, 2-18:1) [endoplasmic reticulum membrane] => 1-phosphatidyl-1D-myo-inositol (1-16:0, 2-18:1) [cytoplasm] | several | - | - | -
1-phosphatidyl-1D-myo-inositol (1-16:0, 2-18:1) transport, cytoplasm-ER membrane | 1-phosphatidyl-1D-myo-inositol (1-16:0, 2-18:1) [cytoplasm] => 1-phosphatidyl-1D-myo-inositol (1-16:0, 2-18:1) [endoplasmic reticulum membrane] | several | - | - | -
r_2848No1 | 0.000100281 prot_P39104 [cytoplasm] + ATP [nucleus] + 1-phosphatidyl-1D-myo-inositol (1-16:0, 2-18:1) [nucleus] => ADP [nucleus] + H+ [nucleus] + 1-phosphatidyl-1D-myo-inositol 4-phosphate (1-16:0, 2-18:1) [nucleus] | several | - | - | -
r_2864No1 | 4.9781e-06 prot_P38994 [cytoplasm] + ATP [nucleus] + 1-phosphatidyl-1D-myo-inositol 4-phosphate (1-16:0, 2-18:1) [nucleus] => ADP [nucleus] + H+ [nucleus] + 1-phosphatidyl-1D-myo-inositol 4,5-bisphosphate (1-16:0, 2-18:1) [nucleus] | several | - | - | -
1-phosphatidyl-1D-myo-inositol 4,5-bisphosphate (1-16:0, 2-18:1) transport, nucleus-cytoplasm | 1-phosphatidyl-1D-myo-inositol 4,5-bisphosphate (1-16:0, 2-18:1) [nucleus] => 1-phosphatidyl-1D-myo-inositol 4,5-bisphosphate (1-16:0, 2-18:1) [cytoplasm] | several | - | - | -
1-phosphatidyl-1D-myo-inositol 4,5-bisphosphate (1-16:0, 2-18:1) transport, cell envelope-cytoplasm (reversible) | 1-phosphatidyl-1D-myo-inositol 4,5-bisphosphate (1-16:0, 2-18:1) [cytoplasm] => 1-phosphatidyl-1D-myo-inositol 4,5-bisphosphate (1-16:0, 2-18:1) [cell envelope] | several | - | - | -
1-phosphatidyl-1D-myo-inositol 4,5-bisphosphate (1-16:0, 2-18:1) transport, cell envelope-cytoplasm | 1-phosphatidyl-1D-myo-inositol 4,5-bisphosphate (1-16:0, 2-18:1) [cell envelope] => 1-phosphatidyl-1D-myo-inositol 4,5-bisphosphate (1-16:0, 2-18:1) [cytoplasm] | several | - | - | -
1-phosphatidyl-1D-myo-inositol 4,5-bisphosphate (1-16:0, 2-18:1) transport, nucleus-cytoplasm (reversible) | 1-phosphatidyl-1D-myo-inositol 4,5-bisphosphate (1-16:0, 2-18:1) [cytoplasm] => 1-phosphatidyl-1D-myo-inositol 4,5-bisphosphate (1-16:0, 2-18:1) [nucleus] | several | - | - | -
r_3094No1 | 6.31313e-08 prot_P32383 [cytoplasm] + H2O [nucleus] + 1-phosphatidyl-1D-myo-inositol 4,5-bisphosphate (1-16:0, 2-18:1) [nucleus] => 1D-myo-inositol 1,4,5-trisphosphate [nucleus] + H+ [nucleus] + diglyceride (1-16:0, 2-18:1) [nucleus] | several | - | - | -
1-phosphatidyl-1D-myo-inositol 4,5-bisphosphate (1-16:0, 2-18:1) transport, cell envelope-ER membrane | 1-phosphatidyl-1D-myo-inositol 4,5-bisphosphate (1-16:0, 2-18:1) [cell envelope] => 1-phosphatidyl-1D-myo-inositol 4,5-bisphosphate (1-16:0, 2-18:1) [endoplasmic reticulum membrane] | several | - | - | -
1-phosphatidyl-1D-myo-inositol 4,5-bisphosphate (1-16:0, 2-18:1) transport, cell envelope-ER membrane (reversible) | 1-phosphatidyl-1D-myo-inositol 4,5-bisphosphate (1-16:0, 2-18:1) [endoplasmic reticulum membrane] => 1-phosphatidyl-1D-myo-inositol 4,5-bisphosphate (1-16:0, 2-18:1) [cell envelope] | several | - | - | -
arm_r_3196 | 1-phosphatidyl-1D-myo-inositol 4,5-bisphosphate (1-16:0, 2-18:1) [cell envelope] + H2O [cell envelope] => pmet_r_3196 [cytoplasm] | several | - | - | -
r_3196No1 | pmet_r_3196 [cytoplasm] + 2.52525e-05 prot_P40559 [cytoplasm] => 1-phosphatidyl-1D-myo-inositol 4-phosphate (1-16:0, 2-18:1) [cell envelope] + phosphate [cell envelope] | several | - | - | -
1-phosphatidyl-1D-myo-inositol 4-phosphate (1-16:0, 2-18:1) transport, cell envelope-cytoplasm | 1-phosphatidyl-1D-myo-inositol 4-phosphate (1-16:0, 2-18:1) [cell envelope] => 1-phosphatidyl-1D-myo-inositol 4-phosphate (1-16:0, 2-18:1) [cytoplasm] | several | - | - | -
1-phosphatidyl-1D-myo-inositol 4-phosphate (1-16:0, 2-18:1) transport, cell envelope-cytoplasm (reversible) | 1-phosphatidyl-1D-myo-inositol 4-phosphate (1-16:0, 2-18:1) [cytoplasm] => 1-phosphatidyl-1D-myo-inositol 4-phosphate (1-16:0, 2-18:1) [cell envelope] | several | - | - | -
1-phosphatidyl-1D-myo-inositol 4-phosphate (1-16:0, 2-18:1) transport, cell envelope-ER membrane | 1-phosphatidyl-1D-myo-inositol 4-phosphate (1-16:0, 2-18:1) [cell envelope] => 1-phosphatidyl-1D-myo-inositol 4-phosphate (1-16:0, 2-18:1) [endoplasmic reticulum membrane] | several | - | - | -
1-phosphatidyl-1D-myo-inositol 4-phosphate (1-16:0, 2-18:1) transport, cell envelope-ER membrane (reversible) | 1-phosphatidyl-1D-myo-inositol 4-phosphate (1-16:0, 2-18:1) [endoplasmic reticulum membrane] => 1-phosphatidyl-1D-myo-inositol 4-phosphate (1-16:0, 2-18:1) [cell envelope] | several | - | - | -
r_2872No1 | 4.9781e-06 prot_P38994 [cytoplasm] + ATP [cell envelope] + 1-phosphatidyl-1D-myo-inositol 4-phosphate (1-16:0, 2-18:1) [cell envelope] => H+ [cell envelope] + ADP [cell envelope] + 1-phosphatidyl-1D-myo-inositol 4,5-bisphosphate (1-16:0, 2-18:1) [cell envelope] | several | - | - | -
arm_r_3148 | 1-phosphatidyl-1D-myo-inositol 4-phosphate (1-16:0, 2-18:1) [cell envelope] + H2O [cell envelope] => pmet_r_3148 [cytoplasm] | several | - | - | -
r_3148No1 | pmet_r_3148 [cytoplasm] + 2.52525e-05 prot_P50942 [cytoplasm] => 1-phosphatidyl-1D-myo-inositol (1-16:0, 2-18:1) [cell envelope] + phosphate [cell envelope] | several | - | - | -
arm_r_2824 | ATP [cell envelope] + 1-phosphatidyl-1D-myo-inositol (1-16:0, 2-18:1) [cell envelope] => pmet_r_2824 [cytoplasm] | several | - | - | -
r_2824No1 | pmet_r_2824 [cytoplasm] + 0.000100281 prot_P42951 [cytoplasm] => H+ [cell envelope] + ADP [cell envelope] + 1-phosphatidyl-1D-myo-inositol 4-phosphate (1-16:0, 2-18:1) [cell envelope] | several | - | - | -
r_2824No2 | pmet_r_2824 [cytoplasm] + 0.000100281 prot_P37297 [cytoplasm] => H+ [cell envelope] + ADP [cell envelope] + 1-phosphatidyl-1D-myo-inositol 4-phosphate (1-16:0, 2-18:1) [cell envelope] | several | - | - | -
r_3074No1 | 0.000155792 prot_Q08108 [cytoplasm] + 1-phosphatidyl-1D-myo-inositol (1-16:0, 2-18:1) [cell envelope] + H2O [cell envelope] => H+ [cell envelope] + oleate [cell envelope] + 1-acylglycerophosphoinositol (16:0) [cell envelope] | several | - | - | -
r_3148No2 | pmet_r_3148 [cytoplasm] + 2.52525e-05 prot_Q12271 [cytoplasm] => 1-phosphatidyl-1D-myo-inositol (1-16:0, 2-18:1) [cell envelope] + phosphate [cell envelope] | several | - | - | -
r_3164No1 | 3.33467e-07 prot_P32368 [cytoplasm] + H2O [endoplasmic reticulum membrane] + 1-phosphatidyl-1D-myo-inositol 4-phosphate (1-16:0, 2-18:1) [endoplasmic reticulum membrane] => phosphate [endoplasmic reticulum membrane] + 1-phosphatidyl-1D-myo-inositol (1-16:0, 2-18:1) [endoplasmic reticulum membrane] | several | - | - | -
r_3196No2 | pmet_r_3196 [cytoplasm] + 2.52525e-05 prot_P50942 [cytoplasm] => 1-phosphatidyl-1D-myo-inositol 4-phosphate (1-16:0, 2-18:1) [cell envelope] + phosphate [cell envelope] | several | - | - | -
r_3196No3 | pmet_r_3196 [cytoplasm] + 2.52525e-05 prot_Q12271 [cytoplasm] => 1-phosphatidyl-1D-myo-inositol 4-phosphate (1-16:0, 2-18:1) [cell envelope] + phosphate [cell envelope] | several | - | - | -
r_3212No1 | 2.52525e-05 prot_Q08227 [cytoplasm] + H2O [endoplasmic reticulum membrane] + 1-phosphatidyl-1D-myo-inositol 4,5-bisphosphate (1-16:0, 2-18:1) [endoplasmic reticulum membrane] => phosphate [endoplasmic reticulum membrane] + 1-phosphatidyl-1D-myo-inositol 4-phosphate (1-16:0, 2-18:1) [endoplasmic reticulum membrane] | several | - | - | -
r_2832No1 | 0.000100281 prot_P42951 [cytoplasm] + ATP [vacuolar membrane] + 1-phosphatidyl-1D-myo-inositol (1-16:0, 2-18:1) [vacuolar membrane] => H+ [vacuolar membrane] + ADP [vacuolar membrane] + 1-phosphatidyl-1D-myo-inositol 4-phosphate (1-16:0, 2-18:1) [vacuolar membrane] | several | - | - | -
r_2856No1 | 1.73611 prot_P22219 [cytoplasm] + 1.73611 prot_P22543 [cytoplasm] + ATP [vacuolar membrane] + 1-phosphatidyl-1D-myo-inositol (1-16:0, 2-18:1) [vacuolar membrane] => H+ [vacuolar membrane] + ADP [vacuolar membrane] + 1-phosphatidyl-1D-myo-inositol 3-phosphate (1-16:0, 2-18:1) [vacuolar membrane] | several | - | - | -
1-phosphatidyl-1D-myo-inositol 3-phosphate (1-16:0, 2-18:1) transport, vacuolar membrane-ER membrane | 1-phosphatidyl-1D-myo-inositol 3-phosphate (1-16:0, 2-18:1) [vacuolar membrane] => 1-phosphatidyl-1D-myo-inositol 3-phosphate (1-16:0, 2-18:1) [endoplasmic reticulum membrane] | several | - | - | -
1-phosphatidyl-1D-myo-inositol 3-phosphate (1-16:0, 2-18:1) transport, vacuolar membrane-ER membrane (reversible) | 1-phosphatidyl-1D-myo-inositol 3-phosphate (1-16:0, 2-18:1) [endoplasmic reticulum membrane] => 1-phosphatidyl-1D-myo-inositol 3-phosphate (1-16:0, 2-18:1) [vacuolar membrane] | several | - | - | -
1-phosphatidyl-1D-myo-inositol 3-phosphate (1-16:0, 2-18:1) transport, vacuolar membrane-Golgi membrane | 1-phosphatidyl-1D-myo-inositol 3-phosphate (1-16:0, 2-18:1) [vacuolar membrane] => 1-phosphatidyl-1D-myo-inositol 3-phosphate (1-16:0, 2-18:1) [golgi membrane] | several | - | - | -
1-phosphatidyl-1D-myo-inositol 3-phosphate (1-16:0, 2-18:1) transport, vacuolar membrane-Golgi membrane (reversible) | 1-phosphatidyl-1D-myo-inositol 3-phosphate (1-16:0, 2-18:1) [golgi membrane] => 1-phosphatidyl-1D-myo-inositol 3-phosphate (1-16:0, 2-18:1) [vacuolar membrane] | several | - | - | -
r_2880No1 | 4.9781e-06 prot_P34756 [cytoplasm] + ATP [vacuolar membrane] + 1-phosphatidyl-1D-myo-inositol 3-phosphate (1-16:0, 2-18:1) [vacuolar membrane] => H+ [vacuolar membrane] + ADP [vacuolar membrane] + 1-phosphatidyl-1D-myo-inositol 3,5-bisphosphate (1-16:0, 2-18:1) [vacuolar membrane] | several | - | - | -
1-phosphatidyl-1D-myo-inositol 3,5-bisphosphate (1-16:0, 2-18:1) transport, vacuolar membrane-cytoplasm | 1-phosphatidyl-1D-myo-inositol 3,5-bisphosphate (1-16:0, 2-18:1) [vacuolar membrane] => 1-phosphatidyl-1D-myo-inositol 3,5-bisphosphate (1-16:0, 2-18:1) [cytoplasm] | several | - | - | -
1-phosphatidyl-1D-myo-inositol 3,5-bisphosphate (1-16:0, 2-18:1) transport, vacuolar membrane-cytoplasm (reversible) | 1-phosphatidyl-1D-myo-inositol 3,5-bisphosphate (1-16:0, 2-18:1) [cytoplasm] => 1-phosphatidyl-1D-myo-inositol 3,5-bisphosphate (1-16:0, 2-18:1) [vacuolar membrane] | several | - | - | -
1-phosphatidyl-1D-myo-inositol 3,5-bisphosphate (1-16:0, 2-18:1) transport, vacuolar membrane-cell envelope | 1-phosphatidyl-1D-myo-inositol 3,5-bisphosphate (1-16:0, 2-18:1) [vacuolar membrane] => 1-phosphatidyl-1D-myo-inositol 3,5-bisphosphate (1-16:0, 2-18:1) [cell envelope] | several | - | - | -
1-phosphatidyl-1D-myo-inositol 3,5-bisphosphate (1-16:0, 2-18:1) transport, vacuolar membrane-cell envelope (reversible) | 1-phosphatidyl-1D-myo-inositol 3,5-bisphosphate (1-16:0, 2-18:1) [cell envelope] => 1-phosphatidyl-1D-myo-inositol 3,5-bisphosphate (1-16:0, 2-18:1) [vacuolar membrane] | several | - | - | -
r_3220No1 | 3.33467e-07 prot_P42837 [cytoplasm] + 3.33467e-07 prot_Q06708 [cytoplasm] + H2O [vacuolar membrane] + 1-phosphatidyl-1D-myo-inositol 3,5-bisphosphate (1-16:0, 2-18:1) [vacuolar membrane] => phosphate [vacuolar membrane] + 1-phosphatidyl-1D-myo-inositol 3-phosphate (1-16:0, 2-18:1) [vacuolar membrane] | several | - | - | -
arm_r_3180 | H2O [cell envelope] + 1-phosphatidyl-1D-myo-inositol 3,5-bisphosphate (1-16:0, 2-18:1) [cell envelope] => pmet_r_3180 [cytoplasm] | several | - | - | -
r_3180No1 | pmet_r_3180 [cytoplasm] + 2.52525e-05 prot_P50942 [cytoplasm] => phosphate [cell envelope] + 1-phosphatidyl-1D-myo-inositol 3-phosphate (1-16:0, 2-18:1) [cell envelope] | several | - | - | -
arm_r_3116 | H2O [cell envelope] + 1-phosphatidyl-1D-myo-inositol 3-phosphate (1-16:0, 2-18:1) [cell envelope] => pmet_r_3116 [cytoplasm] | several | - | - | -
r_3116No1 | pmet_r_3116 [cytoplasm] + 2.52525e-05 prot_P50942 [cytoplasm] => 1-phosphatidyl-1D-myo-inositol (1-16:0, 2-18:1) [cell envelope] + phosphate [cell envelope] | several | - | - | -
r_3116No2 | pmet_r_3116 [cytoplasm] + 2.52525e-05 prot_Q12271 [cytoplasm] => 1-phosphatidyl-1D-myo-inositol (1-16:0, 2-18:1) [cell envelope] + phosphate [cell envelope] | several | - | - | -
r_3180No2 | pmet_r_3180 [cytoplasm] + 2.52525e-05 prot_Q12271 [cytoplasm] => phosphate [cell envelope] + 1-phosphatidyl-1D-myo-inositol 3-phosphate (1-16:0, 2-18:1) [cell envelope] | several | - | - | -
r_3140No1 | 3.33467e-07 prot_P32368 [cytoplasm] + H2O [golgi membrane] + 1-phosphatidyl-1D-myo-inositol 3-phosphate (1-16:0, 2-18:1) [golgi membrane] => phosphate [golgi membrane] + 1-phosphatidyl-1D-myo-inositol (1-16:0, 2-18:1) [golgi membrane] | several | - | - | -
r_2840No1 | 0.000100281 prot_P39104 [cytoplasm] + 0.000100281 prot_Q06389 [cytoplasm] + ATP [golgi membrane] + 1-phosphatidyl-1D-myo-inositol (1-16:0, 2-18:1) [golgi membrane] => H+ [golgi membrane] + ADP [golgi membrane] + 1-phosphatidyl-1D-myo-inositol 4-phosphate (1-16:0, 2-18:1) [golgi membrane] | several | - | - | -
r_3172No1 | 3.33467e-07 prot_P32368 [cytoplasm] + H2O [golgi membrane] + 1-phosphatidyl-1D-myo-inositol 4-phosphate (1-16:0, 2-18:1) [golgi membrane] => phosphate [golgi membrane] + 1-phosphatidyl-1D-myo-inositol (1-16:0, 2-18:1) [golgi membrane] | several | - | - | -
r_3424No1 | 2.81436e-07 prot_P38954 [cytoplasm] + mannosylinositol phosphorylceramide D (C26) [golgi] + 1-phosphatidyl-1D-myo-inositol (1-16:0, 2-18:1) [golgi membrane] => inositol phosphomannosylinositol phosphoceramide D (C26) [golgi] + diglyceride (1-16:0, 2-18:1) [golgi membrane] | several | - | - | -
r_3440No1 | 2.81436e-07 prot_P36107 [cytoplasm] + 2.81436e-07 prot_Q06346 [cytoplasm] + ceramide-1 (C26) [golgi] + 1-phosphatidyl-1D-myo-inositol (1-16:0, 2-18:1) [golgi membrane] => inositol-P-ceramide A (C26) [golgi] + diglyceride (1-16:0, 2-18:1) [golgi membrane] | several | - | - | -
r_3472No1 | 2.81436e-07 prot_P36107 [cytoplasm] + 2.81436e-07 prot_Q06346 [cytoplasm] + ceramide-2 (C26) [golgi] + 1-phosphatidyl-1D-myo-inositol (1-16:0, 2-18:1) [golgi membrane] => inositol-P-ceramide B (C26) [golgi] + diglyceride (1-16:0, 2-18:1) [golgi membrane] | several | - | - | -
r_3488No1 | 2.81436e-07 prot_P36107 [cytoplasm] + 2.81436e-07 prot_Q06346 [cytoplasm] + ceramide-3 (C26) [golgi] + 1-phosphatidyl-1D-myo-inositol (1-16:0, 2-18:1) [golgi membrane] => inositol-P-ceramide C (C26) [golgi] + diglyceride (1-16:0, 2-18:1) [golgi membrane] | several | - | - | -
r_3504No1 | 2.81436e-07 prot_P36107 [cytoplasm] + 2.81436e-07 prot_Q06346 [cytoplasm] + ceramide-4 (C26) [golgi] + 1-phosphatidyl-1D-myo-inositol (1-16:0, 2-18:1) [golgi membrane] => inositol-P-ceramide D (C26) [golgi] + diglyceride (1-16:0, 2-18:1) [golgi membrane] | several | - | - | -
r_3132No1 | 3.33467e-07 prot_P32368 [cytoplasm] + H2O [endoplasmic reticulum membrane] + 1-phosphatidyl-1D-myo-inositol 3-phosphate (1-16:0, 2-18:1) [endoplasmic reticulum membrane] => phosphate [endoplasmic reticulum membrane] + 1-phosphatidyl-1D-myo-inositol (1-16:0, 2-18:1) [endoplasmic reticulum membrane] | several | - | - | -
r_2436_REVNo1 | 3.1141e-05 prot_P38221 [cytoplasm] + diphosphate [endoplasmic reticulum membrane] + CDP-diacylglycerol (1-16:0, 2-18:1) [endoplasmic reticulum membrane] => H+ [endoplasmic reticulum membrane] + phosphatidate (1-16:0, 2-18:1) [endoplasmic reticulum membrane] + CTP [endoplasmic reticulum membrane] | several | - | - | -
r_2393No2 | pmet_r_2393 [cytoplasm] + 2.01288e-05 prot_P53629 [cytoplasm] => CoA [endoplasmic reticulum membrane] + triglyceride (1-16:0, 2-18:1, 3-18:1) [endoplasmic reticulum membrane] | several | - | - | -
r_2393No3 | pmet_r_2393 [cytoplasm] + 2.01288e-05 prot_Q08650 [cytoplasm] => CoA [endoplasmic reticulum membrane] + triglyceride (1-16:0, 2-18:1, 3-18:1) [endoplasmic reticulum membrane] | several | - | - | -
r_2377No2 | pmet_r_2377 [cytoplasm] + 2.01288e-05 prot_P53629 [cytoplasm] => CoA [endoplasmic reticulum membrane] + triglyceride (1-16:0, 2-18:1, 3-16:1) [endoplasmic reticulum membrane] | several | - | - | -
r_2377No3 | pmet_r_2377 [cytoplasm] + 2.01288e-05 prot_Q08650 [cytoplasm] => CoA [endoplasmic reticulum membrane] + triglyceride (1-16:0, 2-18:1, 3-16:1) [endoplasmic reticulum membrane] | several | - | - | -
r_3282No2 | pmet_r_3282 [cytoplasm] + 5.17277e-08 prot_P36165 [cytoplasm] => H+ [lipid particle] + stearate [lipid particle] + diglyceride (1-16:0, 2-18:1) [lipid particle] | several | - | - | -
r_3282No3 | pmet_r_3282 [cytoplasm] + 5.17277e-08 prot_P40308 [cytoplasm] => H+ [lipid particle] + stearate [lipid particle] + diglyceride (1-16:0, 2-18:1) [lipid particle] | several | - | - | -
r_3282No4 | pmet_r_3282 [cytoplasm] + 5.17277e-08 prot_Q12043 [cytoplasm] => H+ [lipid particle] + stearate [lipid particle] + diglyceride (1-16:0, 2-18:1) [lipid particle] | several | - | - | -
r_3281No2 | pmet_r_3281 [cytoplasm] + 5.17277e-08 prot_P36165 [cytoplasm] => H+ [lipid particle] + palmitoleate [lipid particle] + diglyceride (1-16:0, 2-18:1) [lipid particle] | several | - | - | -
r_3281No3 | pmet_r_3281 [cytoplasm] + 5.17277e-08 prot_P40308 [cytoplasm] => H+ [lipid particle] + palmitoleate [lipid particle] + diglyceride (1-16:0, 2-18:1) [lipid particle] | several | - | - | -
r_3281No4 | pmet_r_3281 [cytoplasm] + 5.17277e-08 prot_Q12043 [cytoplasm] => H+ [lipid particle] + palmitoleate [lipid particle] + diglyceride (1-16:0, 2-18:1) [lipid particle] | several | - | - | -
r_3280No2 | pmet_r_3280 [cytoplasm] + 5.17277e-08 prot_P36165 [cytoplasm] => H+ [lipid particle] + palmitate [lipid particle] + diglyceride (1-16:0, 2-18:1) [lipid particle] | several | - | - | -
r_3280No3 | pmet_r_3280 [cytoplasm] + 5.17277e-08 prot_P40308 [cytoplasm] => H+ [lipid particle] + palmitate [lipid particle] + diglyceride (1-16:0, 2-18:1) [lipid particle] | several | - | - | -
r_3280No4 | pmet_r_3280 [cytoplasm] + 5.17277e-08 prot_Q12043 [cytoplasm] => H+ [lipid particle] + palmitate [lipid particle] + diglyceride (1-16:0, 2-18:1) [lipid particle] | several | - | - | -
r_2369No2 | pmet_r_2369 [cytoplasm] + 0.000241546 prot_P53629 [cytoplasm] => CoA [endoplasmic reticulum membrane] + triglyceride (1-16:0, 2-18:1, 3-16:0) [endoplasmic reticulum membrane] | several | - | - | -
r_2369No3 | pmet_r_2369 [cytoplasm] + 0.000241546 prot_Q08650 [cytoplasm] => CoA [endoplasmic reticulum membrane] + triglyceride (1-16:0, 2-18:1, 3-16:0) [endoplasmic reticulum membrane] | several | - | - | -
r_2353No1 | 3.33467e-07 prot_Q05521 [cytoplasm] + H2O [vacuolar membrane] + phosphatidate (1-16:0, 2-18:1) [vacuolar membrane] => phosphate [vacuolar membrane] + diglyceride (1-16:0, 2-18:1) [vacuolar membrane] | several | - | - | -
r_2361No1 | 3.33467e-07 prot_Q04396 [cytoplasm] + H2O [golgi membrane] + phosphatidate (1-16:0, 2-18:1) [golgi membrane] => phosphate [golgi membrane] + diglyceride (1-16:0, 2-18:1) [golgi membrane] | several | - | - | -
r_2333No2 | pmet_r_2333 [cytoplasm] + 2.01288e-05 prot_Q08548 [cytoplasm] => CoA [endoplasmic reticulum membrane] + phosphatidate (1-16:0, 2-18:1) [endoplasmic reticulum membrane] | several | - | - | -
arm_r_2199_REV | oleoyl-CoA [endoplasmic reticulum membrane] + AMP [endoplasmic reticulum membrane] + diphosphate [endoplasmic reticulum membrane] => pmet_r_2199_REV [cytoplasm] | several | - | - | -
r_2199_REVNo1 | pmet_r_2199_REV [cytoplasm] + 0.000231481 prot_P47912 [cytoplasm] => CoA [endoplasmic reticulum membrane] + ATP [endoplasmic reticulum membrane] + oleate [endoplasmic reticulum membrane] | several | - | - | -
r_2199_REVNo2 | pmet_r_2199_REV [cytoplasm] + 0.000231481 prot_P30624 [cytoplasm] => CoA [endoplasmic reticulum membrane] + ATP [endoplasmic reticulum membrane] + oleate [endoplasmic reticulum membrane] | several | - | - | -
r_2199No2 | pmet_r_2199 [cytoplasm] + 0.00957854 prot_P30624 [cytoplasm] => oleoyl-CoA [endoplasmic reticulum membrane] + AMP [endoplasmic reticulum membrane] + diphosphate [endoplasmic reticulum membrane] | several | - | - | -
r_2529No2 | pmet_r_2529 [cytoplasm] + 5.21159e-05 prot_Q3E808 [cytoplasm] => H+ [endoplasmic reticulum membrane] + CMP [endoplasmic reticulum membrane] + phosphatidylcholine (1-16:1, 2-16:1) [endoplasmic reticulum membrane] | several | - | - | -